One subsystem of iDT1294 (zoey-rw/soil_microbe_GEMs), a genome-scale metabolic model of an organism or community that the file does not name: 6 reactions and 3 genes.

1. Beta-carotene ketolase, EC 1.13.99, 1.14.99
   O2 + Beta-Carotene → H2O + Echinenone  (unknown)
   Genes: RPE_RS10675

2. Prephytoene diphosphate geranylgeranyl-diphosphategeranylgeranyltransferase
   Prephytoene diphosphate → Diphosphate + Phytoene  (unknown)
   Genes: RPE_RS06645

3. Phytoene dehydrogenase(2)
   NADP+ + Phytoene → H+ + NADPH + All-trans-Phytofluene  (unknown)
   Genes: RPE_RS06640

4. Phytofluene dehydrogenase
   NAD+ + All-trans-Phytofluene → NADH + H+ + Zeta-Carotene  (unknown)
   Genes: RPE_RS06640

5. Phytofluene dehydrogenase(2)
   NADP+ + All-trans-Phytofluene → H+ + NADPH + Zeta-Carotene  (unknown)
   Genes: RPE_RS06640

6. Phytoene dehydrogenase
   NAD+ + Phytoene → NADH + H+ + All-trans-Phytofluene  (unknown)
   Genes: RPE_RS06640

Subsystem: Carotenoid Biosynthesis